Cysteine and methionine metabolism in an organism that the file does not name
Subsystem of Published model iOG654, a genome-scale metabolic model of an organism that the file does not name. It holds 17 reactions.
The model file names no subsystems; reactions are grouped by the subsystem or pathway that their identifiers have in BiGG, VMH, KEGG or MetaCyc, so a group may be only a fragment of its pathway.

reaction | equation | compartment | EC | gene rule | PMID
O-Succinyl-L-homoserine succinate-lyase (adding cysteine) | H2O + O-Succinyl-L-homoserine => NH3 + Succinate + 2 H+ + 2-Oxobutanoate | intracellular | - | - | -
2.3.1.30 | Acetyl-CoA + L-Serine <=> CoA + O-Acetyl-L-serine | intracellular | - | - | -
O3-Acetyl-L-serine acetate-lyase (adding hydrogen sulfide) | H+ + Hydrogen sulfide + O-Acetyl-L-serine => Acetate + L-Cysteine | intracellular | - | - | -
4.4.1.1; 4.4.1.8 | H2O + L-Cysteine => NH3 + Pyruvate + 2 H+ + Hydrogen sulfide | intracellular | - | - | -
O-Succinyl-L-homoserine succinate-lyase (adding cysteine) | Hydrogen sulfide + O-Succinyl-L-homoserine => Succinate + L-Homocysteine | intracellular | - | - | -
S-Adenosyl-L-homocysteine hydrolase | H2O + S-Adenosyl-L-homocysteine <=> L-Homocysteine + Adenosine | intracellular | - | - | -
5-Methyltetrahydropteroyltri-L-glutamate:L-homocysteine | L-Homocysteine + 5-Methyltetrahydropteroyltri-L-glutamate => L-Methionine + Tetrahydropteroyltri-L-glutamate | intracellular | - | - | -
ATP:L-methione S-adenosyltransferase | H2O + ATP + L-Methionine => Orthophosphate + Pyrophosphate + S-Adenosyl-L-methionine + H+ | intracellular | - | - | -
O-Acetyl-L-homoserine acetate-lyase (adding methanethiol) | Hydrogen sulfide + O-Acetyl-L-homoserine => Acetate + L-Homocysteine | intracellular | - | - | -
O-Succinyl-L-homoserine succinate-lyase (adding cysteine) | L-Cysteine + O-Succinyl-L-homoserine => Succinate + H+ + L-Cystathionine | intracellular | - | - | -
L-Cystathionine L-homocysteine-lyase (deaminating) | H2O + L-Cystathionine => NH3 + Pyruvate + H+ + L-Homocysteine | intracellular | - | - | -
O-Acetyl-L-homoserine succinate-lyase (adding cysteine) | L-Cysteine + O-Acetyl-L-homoserine => Acetate + H+ + L-Cystathionine | intracellular | - | - | -
2.5.1.47; 2.5.1.48 | Thiosulfate + O-Acetyl-L-serine => Acetate + H+ + S-Sulfo-L-cysteine | intracellular | - | - | -
Acetyl-CoA:L-homoserine O-acetyltransferase | Acetyl-CoA + L-Homoserine => CoA + O-Acetyl-L-homoserine | intracellular | - | - | -
2.5.1.49 | Thiosulfate + Thioredoxin + O-Acetyl-L-homoserine => Acetate + 2 H+ + Sulfite + L-Homocysteine + Oxidized thioredoxin | intracellular | - | - | -
2.6.1.1 | 2-Oxoglutarate + H+ + L-Cysteate <=> L-Glutamate + 3-Sulfopyruvate | intracellular | - | - | -
4.4.1.1; 4.4.1.8 | H2O + L-Cystine => NH3 + Pyruvate + H+ + Thiocysteine | intracellular | - | - | -